2_Group2_ENRICHMENT (AuReMe/MeneVal): lipoate biosynthesis and incorporation (yeast)
Organism: an organism or community that the file does not name
3 reactions and 1 gene.
The model file names no subsystems; reactions are grouped by the subsystem or pathway that their identifiers have in BiGG, VMH, KEGG or MetaCyc, so a group may be only a fragment of its pathway.

1. RXN-14950
   2 S-adenosyl-L-methionine + a [glycine-cleavage complex H protein] N6-octanoyl-L-lysine + 2 a sulfurated + 2 a reduced [2Fe-2S] ferredoxin -> 2 L-methionine + 2 5'-deoxyadenosine + a [glycine-cleavage complex H protein] N6-[(R)-lipoyl]-L-lysine + 2 an unsulfurated + 2 an oxidized [2Fe-2S] ferredoxin  (cytosol)
   Genes: c0718

2. RXN-14957
   a [pyruvate dehydrogenase E2 protein] N6-octanoyl-L-lysine + 2 a sulfurated + 2 S-adenosyl-L-methionine + 2 a reduced [2Fe-2S] ferredoxin -> 2 L-methionine + 2 5'-deoxyadenosine + a [pyruvate dehydrogenase E2 protein] N6-lipoyl-L-lysine + 2 an unsulfurated + 2 an oxidized [2Fe-2S] ferredoxin  (cytosol)
   Genes: c0718

3. RXN-14959
   2 S-adenosyl-L-methionine + a [2-oxoglutarate-dehydrogenase E2 protein] N6-octanoyl-L-lysine + 2 a sulfurated + 2 a reduced [2Fe-2S] ferredoxin -> 2 L-methionine + 2 an unsulfurated + 2 5'-deoxyadenosine + a [2-oxoglutarate dehydrogenase E2 protein] N6-lipoyl-L-lysine + 2 an oxidized [2Fe-2S] ferredoxin  (cytosol)
   Genes: c0718